One subsystem of Salmonella_SEED_model (Waschina/gapseqEval), a genome-scale metabolic model of an organism or community that the file does not name: 16 reactions and 24 genes.
The model file names no subsystems; reactions are grouped by the subsystem or pathway that their identifiers have in BiGG, VMH, KEGG or MetaCyc, so a group may be only a fragment of its pathway.

reaction | equation | compartment | EC | gene rule | PMID
(S)-lactaldehyde:NAD+ oxidoreductase | H2O + NAD + L-Lactaldehyde <=> NADH + 2 H+ + L-Lactate | cytosol_0 | 1.2.1.-, 1.2.1.21, 1.2.1.22 | 6666666.524383.peg.3693 or 6666666.524383.peg.1457 | -
(S)-Lactate:ferricytochrome-c 2-oxidoreductase | 2 Cytochrome c3+ + L-Lactate <=> Pyruvate + 2 H+ + 2 Cytochrome c2+ | cytosol_0 | 1.1.2.3 | 6666666.524383.peg.3713 | -
Lactate ferricytochrome c 2 oxidoreductase | 2 Cytochrome c3+ + D-Lactate <=> Pyruvate + 2 H+ + 2 Cytochrome c2+ | cytosol_0 | 1.1.2.4 | 6666666.524383.peg.1420 or 6666666.524383.peg.2202 | -
ATP:pyruvate,water phosphotransferase | H2O + ATP + Pyruvate => Phosphate + AMP + Phosphoenolpyruvate + 3 H+ | cytosol_0 | 2.7.9.2 | 6666666.524383.peg.1759 | -
phosphate oxaloacetate carboxy lyase adding phosphatephosphoenolpyruvate forming | Phosphate + Oxaloacetate + H+ <=> H2O + CO2 + Phosphoenolpyruvate | cytosol_0 | 4.1.1.31 | 6666666.524383.peg.4059 | -
Lactate NAD plus oxidoreductase | NAD + D-Lactate <=> NADH + Pyruvate + H+ | cytosol_0 | 1.1.1.28 | (6666666.524383.peg.1420 or 6666666.524383.peg.2202) or (6666666.524383.peg.1420 or 6666666.524383.peg.2202) | -
Acetyl-CoA:formate C-acetyltransferase | Acetyl-CoA + Formate <=> CoA + Pyruvate | cytosol_0 | 2.3.1.54 | (6666666.524383.peg.917 or 6666666.524383.peg.4054 or 6666666.524383.peg.835 or 6666666.524383.peg.3205) or (6666666.524383.peg.836 or 6666666.524383.peg.916 or 6666666.524383.peg.4055) | -
S lactate acetaldehyde lyase formate forming | L-Lactate <=> Formate + Acetaldehyde | cytosol_0 | 4.1.2.36 | 6666666.524383.peg.4506 | -
diphosphate acetate phosphotransferase | PPi + Acetate <=> Phosphate + Acetylphosphate | cytosol_0 | 2.7.2.12 | 6666666.524383.peg.531 | -
S Lactoylglutathione hydrolase | H2O + (R)-S-Lactoylglutathione => GSH + H+ + D-Lactate | cytosol_0 | 3.1.2.6 | 6666666.524383.peg.210 | -
S Lactoylglutathione methylglyoxal lyase isomerizing | (R)-S-Lactoylglutathione <=> GSH + 2-Oxopropanal | cytosol_0 | 4.4.1.5 | 6666666.524383.peg.1706 | -
acetyl CoA glyoxylate C acetyltransferase thioester hydrolysing carboxymethyl forming | H2O + Acetyl-CoA + Glyoxalate => CoA + H+ + L-Malate | cytosol_0 | 2.3.3.9, 4.1.3.2 | 6666666.524383.peg.4109 or 6666666.524383.peg.3065 | -
(S)-Malate:(acceptor) oxidoreductase | FAD + H+ + L-Malate <=> Oxaloacetate + FADH2 | cytosol_0 | 1.1.5.4 | 6666666.524383.peg.2286 | -
diphosphate oxaloacetate carboxy lyase transphosphorylatingphosphoenolpyruvate forming | PPi + Oxaloacetate => Phosphate + CO2 + Phosphoenolpyruvate | cytosol_0 | 4.1.1.38 | 6666666.524383.peg.3007 | -
S malate NAD plus oxidoreductase decarboxylating | NAD + L-Malate => NADH + CO2 + Pyruvate | cytosol_0 | 1.1.1.38, 1.1.1.39 | 6666666.524383.peg.1526 | -
(S)-Malate:NADP+ oxidoreductase(oxaloacetate-decarboxylating) | NADP + L-Malate => NADPH + CO2 + Pyruvate | cytosol_0 | 1.1.1.40 | 6666666.524383.peg.2544 | -

Genes: 6666666.524383.peg.2286, 6666666.524383.peg.1420, 6666666.524383.peg.2202, 6666666.524383.peg.1759, 6666666.524383.peg.4059, 6666666.524383.peg.3007, 6666666.524383.peg.3713, 6666666.524383.peg.3693, 6666666.524383.peg.1457, 6666666.524383.peg.1526, 6666666.524383.peg.531, 6666666.524383.peg.2544, 6666666.524383.peg.4506, 6666666.524383.peg.210, 6666666.524383.peg.917, 6666666.524383.peg.4054, 6666666.524383.peg.835, 6666666.524383.peg.3205, 6666666.524383.peg.836, 6666666.524383.peg.916, 6666666.524383.peg.4055, 6666666.524383.peg.4109, 6666666.524383.peg.3065, 6666666.524383.peg.1706

Subsystem: Pyruvate metabolism